betaxanthin biosynthesis in an organism or community that the file does not name
Subsystem of filtered-Reactions.tbl (DriesClose/Validation-PaRMMoSaHN), a genome-scale metabolic model of an organism or community that the file does not name. It holds 6 reactions and 1 gene.

- H+ + L-Tryptophan -> CO2 + Tryptamine in the cytosol. L-Tryptophan decarboxy-lyase (EC 4.1.1.28, 4.1.1.105), encoded by BPNJPA_01635.
- H+ + L-Phenylalanine -> CO2 + Phenethylamine in the cytosol. L-phenylalanine carboxy-lyase (phenylethylamine-forming) (EC 4.1.1.28, 4.1.1.26, 4.1.1.27), encoded by BPNJPA_01635.
- H+ + L-Tyrosine -> CO2 + Tyramine in the cytosol. L-tyrosine carboxy-lyase (tyramine-forming) (EC 4.1.1.28, 4.1.1.25), encoded by BPNJPA_01635.
- H+ + L-Dopa -> CO2 + Dopamine in the cytosol. 3,4-Dihydroxy-L-phenylalanine carboxy-lyase (EC 4.1.1.28, 4.1.1.25), encoded by BPNJPA_01635.
- H+ + 5-Hydroxy-L-tryptophan -> CO2 + Serotonin in the cytosol. 5-Hydroxy-L-tryptophan decarboxy-lyase (EC 4.1.1.28, 4.1.1.26, 4.1.1.27), encoded by BPNJPA_01635.
- H+ + 5-Hydroxykynurenine -> CO2 + 5-Hydroxykynurenamine in the cytosol. 5-Hydroxykynurenamine decarboxy-lyase (EC 4.1.1.28, 4.1.1.26, 4.1.1.27), encoded by BPNJPA_01635.